# De Novo Triacylglycerol Biosynthesis TG(10:0/i-21:0/20:0) (SMP0159019)

Organism: Bos taurus
Category: Metabolite Pathway / Metabolic
Propagated by homology from SMP0032331

## Description
A triglyceride (TG, triacylglycerol, TAG, or triacylglyceride) is an ester derived from glycerol and three fatty acids. Triglycerides are the main constituents of body fat in humans and other animals, as well as vegetable fat. They are also present in the blood to enable the bidirectional transference of adipose fat and blood glucose from the liver, and are a major component of human skin oils. (Wikipedia) De novo biosynthesis of triglycerides is also known as the phosphatidic acid pathway, and it is mainly associated with the liver and adipose tissue. All membrane-localized enzymes are coloured dark green in the image. First, dihydroxyacetone phosphate (or glycerone phosphate) from glycolysis is used by the cytosolic enzyme glycerol-3-phosphate dehydrogenase [NAD(+)] to synthesize sn-glycerol 3-phosphate. Second, the mitochondrial outer membrane enzyme glycerol-3-phosphate acyltransferase esterifies an acyl-group to the sn-1 position of sn-glycerol 3-phosphate to form 1-acyl-sn-glycerol 3-phosphate (lysophosphatidic acid or LPA). The next three steps are localized to the endoplasmic reticulum membrane. The enzyme 1-acyl-sn-glycerol-3-phosphate acyltransferase converts LPA into phosphatidic acid (1,2-diacyl-sn-glycerol 3-phosphate) by esterifying an acyl-group to the sn-2 position of the glycerol backbone. Next, magnesium-dependent phosphatidate phosphatase catalyzes the conversion of phosphatidic acid into diacylglycerol. Last, the enzyme diacylglycerol O-acyltransferase synthesizes triacylglycerol from diacylglycerol and a fatty acyl-CoA.

## Proteins
Glycerol-3-phosphate dehydrogenase [NAD(+)], cytoplasmic (GPD1, Q5EA88)

## Metabolites
Coenzyme A; Decanoyl-CoA; DG(10:0/i-21:0/0:0); Dihydroxyacetone phosphate; Eicosanoyl-CoA; Glycerol 3-phosphate; Hydrogen Ion; Isoheneicosanoyl-CoA; LysoPA(10:0/0:0); NAD; NADH; PA(10:0/i-21:0); Phosphate; TG(10:0/i-21:0/20:0); Water

## Reactions among these elements
1. Dihydroxyacetone phosphate + NADH => Glycerol 3-phosphate + NAD; catalyst: Glycerol-3-phosphate dehydrogenase [NAD(+)], cytoplasmic (GPD1)
2. Decanoyl-CoA + Glycerol 3-phosphate => Coenzyme A + LysoPA(10:0/0:0); catalyst: Glycerol-3-phosphate acyltransferase (GNPAT), glycerol-3-phosphate acyltransferase
3. LysoPA(10:0/0:0) + Isoheneicosanoyl-CoA => Coenzyme A + PA(10:0/i-21:0); catalyst: 1-Acyl-sn-glycerol-3-phosphate acyltransferase (AGPAT1)
4. PA(10:0/i-21:0) + Water => DG(10:0/i-21:0/0:0) + Phosphate; catalyst: Phosphatidate phosphatase
5. DG(10:0/i-21:0/0:0) + Eicosanoyl-CoA => TG(10:0/i-21:0/20:0) + Coenzyme A; catalyst: Diacylglycerol O-acyltransferase

## References
PMID 16305752, PMID 16276094, PMID 11860120, PMID 19393038, PMID 11827942, PMID 12077321